Purine metabolism in an organism or community that the file does not name
Subsystem of RBC-GEM (akey7/blood-storage-in-silico), a genome-scale metabolic model of an organism or community that the file does not name. It holds 82 reactions and 44 genes.

- AMP + ATP <-> 2 ADP in the cytosol. Adenylate kinase (AMP:ATP) (EC 2.7.4.3), encoded by KAD1.
- ATP -> 3',5'-Cyclic AMP + Diphosphate in the cytosol. Adenylate cyclase (EC 4.6.1.1, 4.6.1.2), encoded by ADCY2 or ADCYA.
- 3',5'-Cyclic AMP + H2O -> AMP + H+ in the cytosol. 3',5'-cyclic-nucleotide phosphodiesterase (cAMP) (EC 3.1.4.17), encoded by PDE2A or PDE4D or PDE3A or PDE3B.
- Adenine + 5-Phospho-alpha-D-ribose 1-diphosphate -> AMP + Diphosphate in the cytosol. Adenine phosphoribosyltransferase (EC 2.4.2.7), encoded by APT.
- AMP + H2O + H+ -> IMP + Ammonium in the cytosol. Adenosine monophosphate deaminase (EC 3.5.4.17, 3.5.4.6), encoded by AMPD3.
- H2O + IMP -> Inosine + Orthophosphate in the cytosol. 5'-nucleotidase (IMP) (EC 3.1.3.5), encoded by 5NTC.
- Inosine + Orthophosphate <-> Hypoxanthine + Alpha-D-Ribose 1-phosphate in the cytosol. Purine-nucleoside phosphorylase (inosine) (EC 2.4.2.1), encoded by PNPH.
- Hypoxanthine + 5-Phospho-alpha-D-ribose 1-diphosphate -> IMP + Diphosphate in the cytosol. Hypoxanthine phosphoribosyltransferase (Hypoxanthine) (EC 2.4.2.8), encoded by HPRT.
- H2O + IMP + NAD+ -> H+ + NADH + Xanthosine 5'-phosphate in the cytosol. IMP dehydrogenase (EC 1.1.1.205), encoded by IMDH2.
- ATP + L-Glutamine + H2O + Xanthosine 5'-phosphate -> AMP + L-Glutamate + GMP + 2 H+ + Diphosphate in the cytosol. GMP synthase (EC 6.3.5.2), encoded by GUAA.
- ATP + GMP -> ADP + GDP in the cytosol. Guanylate kinase (ATP:GMP) (EC 2.7.4.8), encoded by KGUA.
- GMP + H2O -> Guanosine + Orthophosphate in the cytosol. 5'-nucleotidase (GMP) (EC 3.1.3.5), encoded by 5NTC.
- Guanosine + Orthophosphate <-> Guanine + Alpha-D-Ribose 1-phosphate in the cytosol. Purine-nucleoside phosphorylase (guanosine) (EC 2.4.2.15, 2.4.2.1), encoded by PNPH.
- Guanine + 5-Phospho-alpha-D-ribose 1-diphosphate -> GMP + Diphosphate in the cytosol. Guanine phosphoribosyltransferase (EC 2.4.2.8), encoded by HPRT.
- GMP + 2 H+ + NADPH -> IMP + NADP+ + Ammonium in the cytosol. GMP reductase (EC 1.7.1.7), encoded by GMPR1 or GMPR2.
- L-aspartate + GTP + IMP -> GDP + 2 H+ + Orthophosphate + Adenylosuccinate in the cytosol. Adenylosuccinate synthetase (EC 6.3.4.4), encoded by PURA2.
- Adenylosuccinate <-> AMP + Fumarate in the cytosol. Adenylosuccinate lyase (sAMP) (EC 4.3.2.2), encoded by PUR8.
- 5-amino-4-imidazole-N-succinocarboxamide riboside 5'-monophosphate (S-ZMP) <-> 5-amino-4-imidazolecarboxamide riboside 5'-monophosphate (ZMP) + Fumarate in the cytosol. Adenylosuccinate lyase (sZMP) (EC 4.3.2.2), encoded by PUR8.
- 10-formyl-tetrahydrofolate + 5-amino-4-imidazolecarboxamide riboside 5'-monophosphate (ZMP) -> FAICAR + Tetrahydrofolate in the cytosol. Phosphoribosylaminoimidazolecarboxamide formyltransferase (EC 2.1.2.3), encoded by PUR9.
- FAICAR <-> H2O + IMP in the cytosol. IMP cyclohydrolase (EC 3.5.4.10), encoded by PUR9.
- ATP + IMP -> ADP + IDP in the cytosol. Guanylate kinase (ATP:IMP), encoded by KGUA.
- ATP + IDP -> ADP + ITP in the cytosol. Nucleoside-diphosphate kinase (ATP:IDP) (EC 2.7.4.6), encoded by NDKA or (NDKA and NDKB) or NDKB or (NDKA and NDK3) or NDK3.
- ITP -> 3',5'-Cyclic IMP + Diphosphate in the cytosol. Guanylate cyclase (ITP), encoded by GCYA1 and GCYB1.
- 3',5'-Cyclic IMP + H2O -> H+ + IMP in the cytosol. 3',5'-cyclic-nucleotide phosphodiesterase (cIMP), encoded by PDE2A or PDE4D or PDE3A or PDE3B.
- GMP + Inosine <-> Guanosine + IMP in the cytosol. Nucleoside phosphotransferase (IMP:Guanosine), encoded by 5NTC.
- dGMP + Guanosine -> 2-deoxyguanosine + GMP in the cytosol. Nucleoside phosphotransferase (dGMP:Guanosine), encoded by 5NTC.
- 2-deoxyguanosine + Orthophosphate <-> 2-deoxy-D-ribose-1-phosphate + Guanine in the cytosol. Purine-nucleoside phosphorylase (deoxyguanosine) (EC 2.4.2.1, 2.4.2.4), encoded by PNPH.
- 2-deoxyinosine + Orthophosphate <-> 2-deoxy-D-ribose-1-phosphate + Hypoxanthine in the cytosol. Purine-nucleoside phosphorylase (deoxyinosine) (EC 2.4.2.1, 2.4.2.4), encoded by PNPH.
- H2O + Hypoxanthine + O2 -> H2O2 + Xanthine in the cytosol. Xanthine oxidase (hypoxanthine, hydrogen peroxide-forming) (EC 1.17.3.2), no gene assigned.
- Orthophosphate + Xanthosine <-> Alpha-D-Ribose 1-phosphate + Xanthine in the cytosol. Purine-nucleoside phosphorylase (xanthosine) (EC 2.4.2.1), encoded by PNPH.
- H2O + O2 + Xanthine -> H2O2 + Urate in the cytosol. Xanthine oxidase (xanthine, hydrogen peroxide-forming) (EC 1.17.3.2), no gene assigned.
- L-Ascorbate + Urate radical <-> L-monodehydroascorbate + Urate in the cytosol. Disproportionation of urate radical (L-ascorbate), no gene assigned.
- Hydroxyl radical + Urate <-> H2O + Urate radical in the cytosol. Oxidation of urate via hydroxyl radical, no gene assigned.
- 2 Urate radical -> Dehydrourate + Urate in the cytosol. Disproportionation of urate radical (urate radical), no gene assigned.
- Dehydrourate + H2O -> 5-hydroxyisourate in the cytosol. Hydration of dehydrourate, no gene assigned.
- 5-hydroxyisourate + H2O -> 2-oxo-4-hydroxy-4-carboxy-5-ureidoimidazoline + H+ in the cytosol. Hydrolysis of 5-Hydroxyisourate (EC 3.5.2.17), no gene assigned.
- 2-oxo-4-hydroxy-4-carboxy-5-ureidoimidazoline + H+ -> Allantoin + CO2 in the cytosol. Nonenzyamtic decarboxylation of 5-Hydroxy-2-oxo-4-ureido-2,5-dihydro-1H-imidazole-5-carboxylate, no gene assigned.
- Allantoin + H2O <-> allantoate + H+ in the cytosol. Allantoinase (EC 3.5.2.5), no gene assigned.
- H+ + Superoxide + Urate radical -> Urate hydroperoxide in the cytosol. Formation of urate hydroperoxide via superoxide, no gene assigned.
- Peroxiredoxin (2-cys, reduced) + Urate hydroperoxide -> 5-hydroxyisourate + Peroxiredoxin (2-cys, sulfenic) in the cytosol. Oxidation of peroxiredoxin (2-cys, reduced) via urate hydroperoxide, encoded by PRDX2 or PRDX1 or PRDX5 or PRDX4.
- H2O + Urate hydroperoxide -> 5-hydroxyisourate + H2O2 in the cytosol. Hydrolysis of urate hydroperoxide, no gene assigned.
- H2O + 2 O2 + Xanthine -> 2 H+ + 2 Superoxide + Urate in the cytosol. Xanthine oxidase (xanthine, superoxide-forming), no gene assigned.
- 5-Phospho-alpha-D-ribose 1-diphosphate + Xanthine -> Diphosphate + Xanthosine 5'-phosphate in the cytosol. Xanthine phosphoribosyltransferase (EC 2.4.2.22, 2.4.2.8), encoded by HPRT.
- ATP + Ammonium + Xanthosine 5'-phosphate -> AMP + GMP + 2 H+ + Diphosphate in the cytosol. GMP synthase (EC 6.3.4.1), encoded by GUAA.
- dATP + GMP -> dADP + GDP in the cytosol. Guanylate kinase (dATP:GMP) (EC 2.7.4.8), encoded by KGUA.
- ATP + dAMP <-> ADP + dADP in the cytosol. Adenylate kinase (dAMP:ATP) (EC 2.7.4.11, 2.7.4.3), encoded by KAD1.
- ATP + dADP -> ADP + dATP in the cytosol. Nucleoside-diphosphate kinase (ATP:dADP) (EC 2.7.4.6), encoded by NDKA or (NDKA and NDKB) or NDKB or (NDKA and NDK3) or NDK3.
- dATP + dGMP -> dADP + dGDP in the cytosol. Guanylate kinase (dATP:dGMP), encoded by KGUA.
- ATP + dGDP -> ADP + dGTP in the cytosol. Nucleoside-diphosphate kinase (ATP:dGDP) (EC 2.7.4.6), encoded by NDKA or (NDKA and NDKB) or NDKB or (NDKA and NDK3) or NDK3.
- H2O + Xanthosine 5'-phosphate -> Orthophosphate + Xanthosine in the cytosol. 5'-nucleotidase (XMP) (EC 3.1.3.5), encoded by 5NTC.
- H2O + Hypoxanthine + 2 O2 -> 2 H+ + 2 Superoxide + Xanthine in the cytosol. Xanthine oxidase (hypoxanthine, superoxide-forming), no gene assigned.
- dIMP + Guanosine -> 2-deoxyinosine + GMP in the cytosol. Nucleoside phosphotransferase (dIMP:Guanosine), encoded by 5NTC.
- 10-formyl-tetrahydrofolate + N(1)-(5-phospho-D-ribosyl)glycinamide <-> N-formyl-GAR + H+ + Tetrahydrofolate in the cytosol. Phosphoribosylglycinamide formyltransferase (EC 2.1.2.2), encoded by PUR2.
- ATP + N-formyl-GAR + L-Glutamine + H2O -> ADP + 5-phosphoribosylformylglycinamidine + L-Glutamate + H+ + Orthophosphate in the cytosol. Phosphoribosylformylglycinamidine synthase (EC 6.3.5.3), encoded by PUR4.
- ATP + 5-phosphoribosylformylglycinamidine -> ADP + 5-amino-1-(5-phospho-D-ribosyl)imidazole + 2 H+ + Orthophosphate in the cytosol. Phosphoribosylaminoimidazole synthase (EC 6.3.3.1), encoded by PUR2.
- 5-amino-1-(5-phospho-D-ribosyl)imidazole + CO2 <-> 5-phosphoribosyl-4-carboxy-5-aminoimidazole + H+ in the cytosol. Phosphoribosylaminoimidazole carboxylase (EC 4.1.1.21), encoded by PUR6.
- 5-phosphoribosyl-4-carboxy-5-aminoimidazole + L-aspartate + ATP -> ADP + H+ + Orthophosphate + 5-amino-4-imidazole-N-succinocarboxamide riboside 5'-monophosphate (S-ZMP) in the cytosol. Phosphoribosylaminoimidazolesuccinocarboxamide synthase (EC 6.3.2.6), encoded by PUR6.
- H2O + 5-amino-4-imidazole-N-succinocarboxamide riboside 5'-monophosphate (S-ZMP) -> Orthophosphate + 5-amino-4-imidazole-N-succinocarboxamide riboside in the cytosol. 5'-nucleotidase (SAICAR), encoded by 5NTC.
- 5-amino-4-imidazolecarboxamide riboside 5'-monophosphate (ZMP) + H2O -> 5-amino-4-imidazolecarboxamide riboside + Orthophosphate in the cytosol. 5'-nucleotidase (AICAR), encoded by 5NTC.
- 5-amino-4-imidazolecarboxamide riboside + ATP -> ADP + 5-amino-4-imidazolecarboxamide riboside 5'-monophosphate (ZMP) + H+ in the cytosol. 5-amino-4-imidazole carboxamide ribonucleoside kinase, encoded by ADK.
- 5-amino-4-imidazolecarboxamide riboside 5'-monophosphate (ZMP) + H+ + 5-Phospho-alpha-D-ribose 1-diphosphate -> Alpha-D-Ribose 5-phosphate + 5-amino-4-imidazolecarboxamide riboside 5'-triphosphate (ZTP) in the cytosol. ZTP:D-ribose-5-phosphate diphosphotransferase, encoded by PRPS1 or PRPS3 or PRPS2.
- H2O + Adenylosuccinate -> Orthophosphate + Succinyladenosine in the cytosol. 5'-nucleotidase (sAMP), encoded by 5NTC.
- AMP + Inosine -> Adenosine + IMP in the cytosol. Nucleoside phosphotransferase (AMP:Inosine), encoded by 5NTC.
- Adenosine + H2O + H+ -> Inosine + Ammonium in the cytosol. Adenosine deaminase (EC 3.5.4.4), encoded by ADA.
- dGMP + Inosine -> 2-deoxyguanosine + IMP in the cytosol. Nucleoside phosphotransferase (dGMP:Inosine), encoded by 5NTC.
- dIMP + Inosine -> 2-deoxyinosine + IMP in the cytosol. Nucleoside phosphotransferase (dIMP:Inosine), encoded by 5NTC.
- Inosine + UMP -> IMP + Uridine in the cytosol. Nucleoside phosphotransferase (UMP:Inosine), encoded by 5NTC.
- Adenosine + ATP -> ADP + AMP + H+ in the cytosol. Adenosine kinase (EC 2.7.1.20, 2.7.1.74), encoded by ADK.
- GTP -> 3',5'-Cyclic GMP + Diphosphate in the cytosol. Guanylate cyclase (EC 4.6.1.1, 4.6.1.2), encoded by GCYA1 and GCYB1.
- 3',5'-Cyclic GMP + H2O -> GMP + H+ in the cytosol. 3',5'-cyclic-nucleotide phosphodiesterase (cGMP) (EC 3.1.4.17, 3.1.4.35), encoded by PDE5A or PDE2A or PDE3A or PDE3B or PDE9A or PDE1A.
- AMP + H2O -> Adenosine + Orthophosphate in the cytosol. 5'-nucleotidase (AMP) (EC 3.1.3.5), encoded by 5NTC.
- 5-amino-4-imidazolecarboxamide + 5-Phospho-alpha-D-ribose 1-diphosphate -> 5-amino-4-imidazolecarboxamide riboside 5'-monophosphate (ZMP) + Diphosphate in the cytosol. 5-aminoimidazole-4-carboxamide phosphoribosyltransferase, encoded by APT.
- adenosine 5'-phosphoramidate + H2O -> AMP + Ammonium in the cytosol. adenosine 5'-monophosphoramidase, encoded by HINT1.
- H2O + PAP -> AMP + Orthophosphate in the cytosol. 3',5'-bisphosphate nucleotidase (EC 3.1.3.7), encoded by BPNT1.
- ATP + dGMP -> ADP + dGDP in the cytosol. Guanylate kinase (ATP:dGMP) (EC 2.7.4.8), encoded by KGUA.
- ATP + dIDP -> ADP + dITP in the cytosol. Nucleoside-diphosphate kinase (ATP:dIDP) (EC 2.7.4.6), encoded by NDKA or (NDKA and NDKB) or NDKB or (NDKA and NDK3) or NDK3.
- dIMP + H2O -> 2-deoxyinosine + Orthophosphate in the cytosol. 5'-nucleotidase (dIMP) (EC 3.1.3.-), encoded by NT5C or 5NTC.
- dGMP + H2O -> 2-deoxyguanosine + Orthophosphate in the cytosol. 5'-nucleotidase (dGMP) (EC 3.1.3.5), encoded by HDDC2 or NT5C or 5NTC.
- ATP + Glycine + 5-phosphoribosylamine -> ADP + N(1)-(5-phospho-D-ribosyl)glycinamide + H+ + Orthophosphate in the cytosol. Phosphoribosylglycinamide synthase (EC 6.3.4.13), encoded by PUR2.
- 2-deoxyadenosine + ATP -> ADP + dAMP + H+ in the cytosol. Deoxyadenosine kinase, encoded by ADK.
- dAMP + H2O -> 2-deoxyadenosine + Orthophosphate in the cytosol. 5'-nucleotidase (dAMP) (EC 3.1.3.5), encoded by HDDC2 or NT5C.
- 2-deoxyadenosine + H2O + H+ -> 2-deoxyinosine + Ammonium in the cytosol. Deoxyadenosine deaminase (EC 3.5.4.4), encoded by ADA.